blankName (kaist-sbml/BtaSBML2964): Lysine metabolism
Organism: Homo sapiens
42 reactions and 57 genes.

- 2-oxoadipate + CoA + NAD+ → CO2 + glutaryl-CoA + NADH in the mitochondria. 2-oxoadipate dehydrogenase complex (EC 1.2.4.2), encoded by DLD and OGDH and DLST. PMID 10676873.
- FAD + glutaryl-CoA → FADH2 + Trans-Delta-2-Glutaryl Coenzyme A in the mitochondria. Acyl Coenzyme A Dehydrogenase for Glutaryl Coenzyme A, Forming Trans-Delta-2-Glutaryl Coenzyme A, no gene assigned. PMID 16573641, 18348873, 16111821. https://www.springer.com/gp/book/9789400957800
- H2O + Trans-Delta-2-Glutaryl Coenzyme A → 3-Hydroxy-Glutaryl Coenzyme A in the mitochondria. Acyl Coenzyme A Dehydrogenase for Glutaryl Coenzyme A, Forming 3-Hydroxy-Glutaryl Coenzyme A, no gene assigned. PMID 16573641, 18348873, 16111821. https://www.springer.com/gp/book/9789400957800
- H2O + 3-Hydroxy-Glutaryl Coenzyme A → CoA + H+ + 3-Hydroxy-Glutarate in the mitochondria. Formation of 3-Hydroxy-Glutarate, no gene assigned. PMID 16573641, 18348873, 16111821. https://www.springer.com/gp/book/9789400957800
- FAD + glutaryl-CoA → FADH2 + Glutaconyl Coenzyme A in the mitochondria. Formation of Glutaconyl Coenzyme A, no gene assigned. PMID 16573641, 18348873, 16111821, 15922108. https://www.springer.com/gp/book/9789400957800
- H2O + Glutaconyl Coenzyme A → CoA + H+ + Glutaconate in the mitochondria. Formation of Glutaconic Acid, no gene assigned. PMID 16573641, 18348873, 16111821, 15922108. https://www.springer.com/gp/book/9789400957800
- 2-oxoadipate + glutamate ⇌ AKG + L-2-aminoadipate in the cytosol. L-2-aminoadipate:2-oxoglutarate aminotransferase (EC 2.6.1.39), encoded by AADAT. PMID 8087205.
- AKG + N6,N6,N6-trimethyl-L-lysine + O2 → 3-hydroxy-N6,N6,N6-trimethyl-L-lysine + CO2 + succinate in the cytosol. N6,N6,N6-Trimethyl-L-lysine,2-oxoglutarate:oxygen oxidoreductase (3-hydroxylating) (EC 1.14.11.8), encoded by TMLHE.
- 3-hydroxy-N6,N6,N6-trimethyl-L-lysine + H+ → 4-trimethylammoniobutanal + glycine in the cytosol. MAR06980 (EC 2.1.2.1), encoded by SHMT2.
- 4-trimethylammoniobutanal + H2O + NAD+ → gamma-butyrobetaine + 2 H+ + NADH in the cytosol. 4-Trimethylammoniobutanal:NAD+ 1-oxidoreductase (EC 1.2.1.47), encoded by ALDH9A1 or ALDH7A1 or ALDH2 or ALDH3A2.
- AKG + gamma-butyrobetaine + O2 → CO2 + L-carnitine + succinate in the cytosol. 4-Trimethylammoniobutanoate,2-oxoglutarate:oxygen oxidoreductase (3-hydroxylating) (EC 1.4.11.1), encoded by BBOX1.
- [protein]-L-lysine + AKG + O2 → CO2 + procollagen-5-hydroxy-L-lysine + succinate in the cytosol. [procollagen]-L-lysine,2-oxoglutarate:oxygen oxidoreductase (5-hydroxylating) (EC 1.14.11.4), encoded by PLOD1 or PLOD3 or PLOD2 or CERCAM.
- procollagen-5-hydroxy-L-lysine + UDP-galactose → 5-(D-galactosyloxy)-L-lysine-procollagen + H+ + UDP in the cytosol. UDP-alpha-D-galactose:procollagen-5-hydroxy-L-lysine D-galactosyltransferase (EC 2.4.1.50), encoded by PLOD3 or COLGALT1 or COLGALT2.
- 5-(D-galactosyloxy)-L-lysine-procollagen + UDP-glucose → 1,2-D-glucosyl-5-D-(galactosyloxy)-L-lysine-procollagen + H+ + UDP in the cytosol. UDPglucose:5-(D-galactosyloxy)-L-lysine-procollagen D-glucosyltransferase (EC 2.4.1.66), encoded by PLOD3.
- 2-oxoadipate + H+ + lipoamide → CO2 + S-glutaryldihydrolipoamide in the mitochondria. 2-Oxoadipate:lipoamde 2-oxidoreductase(decarboxylating and acceptor-succinylating) (EC 1.2.4.2), encoded by OGDH or DHTKD1 or OGDHL. PMID 10676873.
- CoA + S-glutaryldihydrolipoamide → dihydrolipoamide + glutaryl-CoA in the mitochondria. Glutaryl-CoA:dihydrolipoamide S-succinyltransferase (EC 2.3.1.61), encoded by DLST. PMID 9620315.
- 1-piperideine-6-carboxylate + H+ + H2O ⇌ 2-aminoadipate 6-semialdehyde in the cytosol. (S)-2-amino-6-oxohexanoate hydro-lyase (spontaneous) (EC 1.14.17.1), no gene assigned. PMID 3443096, 3443096, 7759508, 7759508, 9763470, 3443096, 7759508, 3443096, 9763470, 7759508, 3443096, 9763470, 7759508, 9763470, 3443096, 9763470, 7759508, 3443096, 3443096, 9763470, 7759508, 9763470, 7759508, 3443096, 9763470, 7759508, 3443096, 9763470, 7759508, 9763470.
- 2-aminoadipate 6-semialdehyde + H2O + NAD+ → 2 H+ + L-2-aminoadipate + NADH in the cytosol. L-2-aminoadipate-6-semialdehyde:NAD+ 6-oxidoreductase (EC 1.2.1.31), encoded by ALDH7A1. PMID 2160277.
- H2O + lysine + O2 → 6-amino-2-oxohexanoate + H+ + H2O2 + NH3 in the peroxisome. L-lysine:oxygen 2-oxidoreductase (deaminating), no gene assigned.
- 6-amino-2-oxohexanoate → delta1-piperideine-2-carboxylate + H2O in the peroxisome. MAR08018, no gene assigned.
- delta1-piperideine-2-carboxylate + H+ + NADH → L-pipecolate + NAD+ in the peroxisome. L-pipecolate:NAD+ 2-oxidoreductase, no gene assigned.
- L-pipecolate + O2 → 1-piperideine-6-carboxylate + H+ + H2O2 in the peroxisome. L-Pipecolate:oxygen 1,6-oxidoreductase (EC 1.5.3.1, 1.5.3.7), encoded by PIPOX.
- [protein]-L-lysine + SAM → H+ + histone-N6-methyl-L-lysine + SAH in the nucleus. MAR08025 (EC 2.1.1.43), encoded by (KMT2C and KMT2B) or (KMT2C and KMT2D) or KMT2E or SETD1A or SUV39H1 or DOT1L or EZH2 or EZH1 or KMT5B or ASH1L or KMT2A or KMT5C or SETDB2 or SETD1B or SETDB1 or SETD7 or NSD3 or SUV39H2 or NSD1 or SETMAR or EHMT1 or SETD2 or KMT5A or EHMT2.
- H+ + histone-N6-methyl-L-lysine + SAH ⇌ histone-L-lysine + SAM in the nucleus. S-Adenosyl-L-methionine:histone-L-lysine N6-methyltransferase (EC 2.1.1.43), encoded by (KMT2C and KMT2B) or (KMT2C and KMT2D) or KMT2E or SETD1A or SUV39H1 or DOT1L or EZH2 or EZH1 or KMT5B or ASH1L or KMT2A or KMT5C or SETDB2 or SETD1B or SETDB1 or SETD7 or NSD3 or SUV39H2 or NSD1 or SETMAR or EHMT1 or SETD2 or KMT5A or SMYD3 or EHMT2.
- histone-N6-methyl-L-lysine + SAM → [protein]-N6,N6-dimethyl-L-lysine + H+ + SAH in the nucleus. MAR08026 (EC 2.1.1.43), encoded by (KMT2C and KMT2B) or (KMT2C and KMT2D) or KMT2E or SETD1A or SUV39H1 or DOT1L or EZH2 or EZH1 or KMT5B or ASH1L or KMT2A or KMT5C or SETDB2 or SETD1B or SETDB1 or SETD7 or NSD3 or SUV39H2 or NSD1 or SETMAR or EHMT1 or SETD2 or KMT5A or EHMT2.
- [protein]-N6,N6-dimethyl-L-lysine + SAM → [protein]-N6,N6,N6-trimethyl-L-lysine + H+ + SAH in the nucleus. S-adenosyl-L-methionine:cytochrome-c-L-lysine N6-methyltransferase (EC 2.1.1.43), encoded by (KMT2C and KMT2B) or (KMT2C and KMT2D) or KMT2E or SETD1A or SUV39H1 or DOT1L or EZH2 or EZH1 or KMT5B or ASH1L or KMT2A or KMT5C or SETDB2 or SETD1B or SETDB1 or SETD7 or NSD3 or SUV39H2 or NSD1 or SETMAR or EHMT1 or SETD2 or KMT5A or EHMT2 or SMYD2 or SMYD3 or SMYD1 or CAMKMT.
- [protein]-N6,N6,N6-trimethyl-L-lysine + H2O → H+ + N6,N6,N6-trimethyl-L-lysine + [protein] in the endoplasmic reticulum. MAR08029 (EC 3.4.21.89, 3.4.-.-), encoded by SPCS1 and SPCS2 and SPCS3 and SEC11A and SEC11C.
- H+ + 3-hydroxy-N6,N6,N6-trimethyl-L-lysine → glycine + 4-trimethylammoniobutanal in the mitochondria. Glycine Hydroxymethyltransferase, Mitochondrial (EC 2.1.2.1), encoded by SHMT2. PMID 627563.
- 2-oxoadipate + H+ + NADH ⇌ NAD+ + 2-Hydroxyadipic Acid in the cytosol. Hydroxylation of 2-Oxoadipate (EC 1.1.1.172), no gene assigned. PMID 21962087.
- H2O + Acetyl-L-Lysine ⇌ acetate + lysine in the cytosol. Hydrolysis of Acetyl-Lysine (EC 3.5.1.17), no gene assigned. PMID 21962087.
- [protein] + lysine → [protein]-L-lysine + H2O in the cytosol. MAR06974, no gene assigned.
- [protein]-L-lysine + SAM → [protein]-N6-methyl-L-lysine + H+ + SAH in the cytosol. MAR06975 (EC 2.1.1.43), encoded by (KMT2C and KMT2B) or (KMT2C and KMT2D) or KMT2E or SETD1A or SUV39H1 or DOT1L or KMT5B or ASH1L or KMT2A or KMT5C or SETDB2 or SETD1B or SETDB1 or SETD7 or NSD3 or SUV39H2 or NSD1 or SETMAR or EHMT1 or SETD2 or KMT5A or SMYD3 or EHMT2 or SETMAR or SMYD2 or SMYD1 or EZH1 or PRDM6 or CAMKMT or EZH2.
- [protein]-N6-methyl-L-lysine + SAM → [protein]-N6,N6-dimethyl-L-lysine + H+ + SAH in the cytosol. S-adenosyl-L-methionine:cytochrome-c-L-lysine N6-methyltransferase (EC 2.1.1.43), encoded by (KMT2C and KMT2B) or (KMT2C and KMT2D) or KMT2E or SETD1A or SUV39H1 or DOT1L or KMT5B or ASH1L or KMT2A or KMT5C or SETDB2 or SETD1B or SETDB1 or SETD7 or NSD3 or SUV39H2 or NSD1 or SETMAR or EHMT1 or SETD2 or KMT5A or SMYD3 or EHMT2 or SETMAR or SMYD2 or SMYD1 or EZH1 or CAMKMT or EZH2.
- [protein]-N6,N6-dimethyl-L-lysine + SAM → [protein]-N6,N6,N6-trimethyl-L-lysine + H+ + SAH in the cytosol. S-adenosyl-L-methionine:cytochrome-c-L-lysine N6-methyltransferase (EC 2.1.1.43), encoded by (KMT2C and KMT2B) or (KMT2C and KMT2D) or KMT2E or SETD1A or SUV39H1 or DOT1L or KMT5B or ASH1L or KMT2A or KMT5C or SETDB2 or SETD1B or SETDB1 or SETD7 or NSD3 or SUV39H2 or NSD1 or SETMAR or EHMT1 or SETD2 or KMT5A or SMYD3 or EHMT2 or SMYD2 or SMYD1 or EZH1 or CAMKMT or EZH2.
- [protein]-N6,N6,N6-trimethyl-L-lysine + H2O → [protein] + H+ + N6,N6,N6-trimethyl-L-lysine in the cytosol. MAR06978 (EC 3.4.21.89, 3.4.-.-), encoded by SPCS1 and SPCS2 and SPCS3 and SEC11A and SEC11C.
- carbamoyl-phosphate + lysine ⇌ H+ + Pi + Homocitrulline in the cytosol. Formation of Homocitrulline (EC 2.1.3.8), no gene assigned. PMID 21962087.
- acetyl-CoA + lysine → CoA + H+ + Acetyl-L-Lysine in the mitochondria. Acetylation of Lysine, no gene assigned. PMID 21962087.
- AKG + H+ + lysine + NADPH → H2O + NADP+ + saccharopine in the mitochondria. N6-(L-1,3-Dicarboxypropyl)-L-lysine:NADP+ oxidoreductase (L-lysine-forming) (EC 1.5.1.8), encoded by AASS.
- H2O + NAD+ + saccharopine → 2-aminoadipate 6-semialdehyde + glutamate + H+ + NADH in the mitochondria. N6-(L-1,3-Dicarboxypropyl)-L-lysine:NAD+ oxidoreductase (EC 1.5.1.9), encoded by AASS or SCCPDH. PMID 235294, 4774398.
- 2-aminoadipate 6-semialdehyde + H2O + NAD+ → 2 H+ + L-2-aminoadipate + NADH in the mitochondria. L-2-aminoadipate-6-semialdehyde:NAD+ 6-oxidoreductase (EC 1.2.1.31), encoded by ALDH7A1.
- 2-oxoadipate + glutamate ⇌ AKG + L-2-aminoadipate in the mitochondria. L-2-aminoadipate:2-oxoglutarate aminotransferase (EC 2.6.1.39), encoded by AADAT. PMID 8087205.
- H2O + NADP+ + saccharopine → 2-aminoadipate 6-semialdehyde + glutamate + H+ + NADPH in the mitochondria. N6-(L-1,3-Dicarboxypropyl)-L-lysine:NADP+ oxidoreductase (EC 1.5.1.10), encoded by AASS. PMID 2117549.